One subsystem of Path2Models BMID000000141239, a genome-scale metabolic model of Clostridium beijerinckii (strain ATCC 51743 / NCIMB 8052): 3 reactions and 3 genes.
The model assigns no subsystems; reactions are grouped by the KEGG pathway of their KEGG reaction, so a group may be only a fragment of its pathway. Arrows are two-way because the pipeline did not curate directions.

- 15(S)-HPETE(1-) + 2 glutathione <=> glutathione disulfide(2-) + H2O + 15(S)-HETE(1-) in the intracellular. Glutathione: 15-HPETE oxidoreductase (EC 1.11.1.9), encoded by Cbei_0389 or Cbei_0777.
- 2 glutathione + 5(S)-HPTE <=> glutathione disulfide(2-) + H2O + 5-hydroxy-6E,8Z,11Z,14Z-icosatetraenoate in the intracellular. Glutathione: 5-HPETE oxidoreductase (EC 1.11.1.9), encoded by Cbei_0389 or Cbei_0777.
- H2O + leukotriene D4 <=> leukotriene E4(1-) + glycine in the intracellular. R05055 (EC 2.3.2.-, 2.3.2.2, 3.4.13.19, 3.4.14.6), encoded by MetaCyc_GHL5_2485_MONOMER.

Subsystem: Arachidonic acid metabolism